Pathway: Metabolic pathways - Leptopilina boulardi (part 8 of 9)
KEGG pathway lbd01100
Organism: Leptopilina boulardi (Eukaryotes > Animals > Insects > Hymenoptera)
The steps and any description are KEGG's general ones. This genome's genes are matched to them by orthology.
Only part of this genome's gene assignments is listed here.

## Further reactions
  3-Methoxy-4-hydroxyphenylglycolaldehyde <=> 3-Methoxy-4-hydroxymandelate. 3-Methoxy-4-hydroxyphenylglycolaldehyde + NAD+ + H2O <=> 3-Methoxy-4-hydroxymandelate + NADH + H+ (R04891, EC 1.2.1.5). Catalysed by aldehyde dehydrogenase (NAD(P)+): Aldh-III.
  3-Methoxy-4-hydroxyphenylglycolaldehyde <=> 3-Methoxy-4-hydroxymandelate. 3-Methoxy-4-hydroxyphenylglycolaldehyde + NADP+ + H2O <=> 3-Methoxy-4-hydroxymandelate + NADPH + H+ (R04892, EC 1.2.1.5). Catalysed by aldehyde dehydrogenase (NAD(P)+): Aldh-III.
  3,4-Dihydroxymandelaldehyde <=> 3,4-Dihydroxyphenylethyleneglycol. 3,4-Dihydroxyphenylethyleneglycol + NAD+ <=> 3,4-Dihydroxymandelaldehyde + NADH + H+ (R04880, EC 1.1.1.1). Catalysed by S-(hydroxymethyl)glutathione dehydrogenase / alcohol dehydrogenase: Fdh.
  3,4-Dihydroxymandelaldehyde <=> 3,4-Dihydroxymandelate. 3,4-Dihydroxymandelaldehyde + NAD+ + H2O <=> 3,4-Dihydroxymandelate + NADH + H+ (R04882, EC 1.2.1.5). Catalysed by aldehyde dehydrogenase (NAD(P)+): Aldh-III.
  3,4-Dihydroxymandelaldehyde <=> 3,4-Dihydroxymandelate. 3,4-Dihydroxymandelaldehyde + NADP+ + H2O <=> 3,4-Dihydroxymandelate + NADPH + H+ (R04883, EC 1.2.1.5). Catalysed by aldehyde dehydrogenase (NAD(P)+): Aldh-III.
  L-Normetanephrine <=> 3-Methoxy-4-hydroxyphenylglycolaldehyde. L-Normetanephrine + H2O + Oxygen <=> 3-Methoxy-4-hydroxyphenylglycolaldehyde + Ammonia + Hydrogen peroxide (R04893, EC 1.4.3.4). Catalysed by monoamine oxidase: 127282545.
  L-Glutamate 5-semialdehyde <=> L-Glutamate. L-Glutamate 5-semialdehyde + NAD+ + H2O <=> L-Glutamate + NADH + H+ (R00245, EC 1.2.1.88). Catalysed by 1-pyrroline-5-carboxylate dehydrogenase: P5CDh1.
  3'-Phosphoadenylyl sulfate <=> Adenylyl sulfate. 3'-Phosphoadenylyl sulfate + H2O <=> Adenylyl sulfate + Orthophosphate (R00508, EC 3.1.3.7). Catalysed by 3'(2'), 5'-bisphosphate nucleotidase: 127284846; Golgi-resident PAP phosphatase: 127284543.
  D-Galactose <=> Galactitol. D-Galactose + NADH + H+ <=> Galactitol + NAD+ (R01093, EC 1.1.1.21). Catalysed by aldehyde reductase: 127287427.
  D-Galactose <=> Galactitol. D-Galactose + NADPH + H+ <=> Galactitol + NADP+ (R01095, EC 1.1.1.21). Catalysed by aldehyde reductase: 127287427.
  Lactose <=> alpha-D-Glucose + D-Galactose. Lactose + H2O <=> alpha-D-Glucose + D-Galactose (R01678, EC 3.2.1.23). Catalysed by beta-galactosidase: 127282986, 127285171.
  sn-Glycerol 3-phosphate <=> Glycerone phosphate. sn-Glycerol 3-phosphate + NAD+ <=> Glycerone phosphate + NADH + H+ (R00842, EC 1.1.1.8). Catalysed by glycerol-3-phosphate dehydrogenase (NAD+): Gpdh1 (127283862), 127283863.
  sn-Glycerol 3-phosphate <=> Glycerol. ATP + Glycerol <=> ADP + sn-Glycerol 3-phosphate (R00847, EC 2.7.1.30). Catalysed by glycerol kinase: 127290558, 127291214.
  sn-Glycerol 3-phosphate <=> Glycerone phosphate. sn-Glycerol 3-phosphate + FAD <=> Glycerone phosphate + FADH2 (R00848, EC 1.1.5.3). Catalysed by glycerol-3-phosphate dehydrogenase: Gpo1 (127279672).
  Acylglycerone phosphate <=> O-Alkylglycerone phosphate. Acylglycerone phosphate + Long-chain alcohol <=> O-Alkylglycerone phosphate + Long-chain acid anion (R04311, EC 2.5.1.26). Catalysed by alkyldihydroxyacetonephosphate synthase: Agps (127290361).
  2-Acetyl-1-alkyl-sn-glycero-3-phosphocholine <=> 1-Organyl-2-lyso-sn-glycero-3-phosphocholine. Acetyl-CoA + 1-Organyl-2-lyso-sn-glycero-3-phosphocholine <=> CoA + 2-Acetyl-1-alkyl-sn-glycero-3-phosphocholine (R03437, EC 2.3.1.67). Catalysed by lysophosphatidylcholine acyltransferase / lyso-PAF acetyltransferase: LPCAT (127281827).
  1-Organyl-2-lyso-sn-glycero-3-phosphocholine <=> 1-Radyl-2-acyl-sn-glycero-3-phosphocholine. Acyl-CoA + 1-Organyl-2-lyso-sn-glycero-3-phosphocholine <=> CoA + 1-Radyl-2-acyl-sn-glycero-3-phosphocholine (R03438, EC 2.3.1.23). Catalysed by lysophosphatidylcholine acyltransferase / lyso-PAF acetyltransferase: LPCAT.
  1-Organyl-2-lyso-sn-glycero-3-phosphocholine <=> 1-Radyl-2-acyl-sn-glycero-3-phosphocholine. 1-Radyl-2-acyl-sn-glycero-3-phosphocholine + H2O <=> 1-Organyl-2-lyso-sn-glycero-3-phosphocholine + Carboxylate (R07387, EC 3.1.1.4). Catalysed by secretory phospholipase A2: 127280480, 127287595, 127289117, GXIVsPLA2, Pla2; calcium-independent phospholipase A2: iPLA2-VIA.
  2-Acetyl-1-alkyl-sn-glycero-3-phosphocholine <=> 1-Organyl-2-lyso-sn-glycero-3-phosphocholine. 2-Acetyl-1-alkyl-sn-glycero-3-phosphocholine + H2O <=> 1-Organyl-2-lyso-sn-glycero-3-phosphocholine + Acetate (R04452, EC 3.1.1.47). Catalysed by platelet-activating factor acetylhydrolase IB subunit alpha: Lis-1 (127290625).
  1,2-Diacyl-sn-glycerol <=> Phosphatidate. ATP + 1,2-Diacyl-sn-glycerol <=> ADP + Phosphatidate (R02240, EC 2.7.1.107). Catalysed by diacylglycerol kinase (ATP): rdgA (127280597), Dgk (127282749).
  N-Acetyl-D-glucosamine 6-phosphate <=> D-Glucosamine 6-phosphate. N-Acetyl-D-glucosamine 6-phosphate + H2O <=> D-Glucosamine 6-phosphate + Acetate (R02059, EC 3.5.1.25). Catalysed by N-acetylglucosamine-6-phosphate deacetylase: 127286728.
  cis-4-Hydroxy-D-proline <=> 1-Pyrroline-4-hydroxy-2-carboxylate. cis-4-Hydroxy-D-proline + Oxygen <=> 1-Pyrroline-4-hydroxy-2-carboxylate + Hydrogen peroxide (R04221, EC 1.4.3.3). Catalysed by D-amino-acid oxidase: Daao2.
  3-(Methylthio)propanoate <=> 1,2-Dihydroxy-5-(methylthio)pent-1-en-3-one. 1,2-Dihydroxy-5-(methylthio)pent-1-en-3-one + Oxygen <=> 3-(Methylthio)propanoate + Formate + CO (R07363, EC 1.13.11.53). Catalysed by 1,2-dihydroxy-3-keto-5-methylthiopentene dioxygenase: Adi1.
  Phytic acid <=> 1-Diphosinositol pentakisphosphate. ATP + Phytic acid <=> ADP + 1-Diphosinositol pentakisphosphate (R05799, EC 2.7.4.24). Catalysed by inositol-hexakisphosphate/diphosphoinositol-pentakisphosphate 1-kinase: l(1)G0196 (127289369).
  1-Diphosinositol pentakisphosphate <=> 1D-myo-Inositol 1,5-bis(diphosphate) 2,3,4,6-tetrakisphosphate. ATP + 1-Diphosinositol pentakisphosphate <=> ADP + 1D-myo-Inositol 1,5-bis(diphosphate) 2,3,4,6-tetrakisphosphate (R10548, EC 2.7.4.21). Catalysed by inositol-hexakisphosphate 5-kinase: Ip6k (127278329).
  Phytic acid <=> 5-PP-InsP5. ATP + Phytic acid <=> ADP + 5-PP-InsP5 (R09087, EC 2.7.4.21). Catalysed by inositol-hexakisphosphate 5-kinase: Ip6k.
  5-PP-InsP5 <=> 1D-myo-Inositol 1,5-bis(diphosphate) 2,3,4,6-tetrakisphosphate. ATP + 5-PP-InsP5 <=> ADP + 1D-myo-Inositol 1,5-bis(diphosphate) 2,3,4,6-tetrakisphosphate (R08964, EC 2.7.4.24). Catalysed by inositol-hexakisphosphate/diphosphoinositol-pentakisphosphate 1-kinase: l(1)G0196.
  1-Acylglycerol <=> 1-Acyl-sn-glycerol 3-phosphate. ATP + 1-Acylglycerol <=> ADP + 1-Acyl-sn-glycerol 3-phosphate (R02757, EC 2.7.1.94). Catalysed by acylglycerol kinase: Mulk (127281592).
  1-Acylglycerol <=> 1,2-Diacyl-sn-glycerol. Acyl-CoA + 1-Acylglycerol <=> CoA + 1,2-Diacyl-sn-glycerol (R03755, EC 2.3.1.22). Catalysed by 2-acylglycerol O-acyltransferase 1: 127290444.
  1-Acylglycerol <=> 1,2-Diacyl-sn-glycerol. 2,3-Dehydroacyl-CoA + 1-Acylglycerol <=> CoA + 1,2-Diacyl-sn-glycerol (R03756, EC 2.3.1.22). Catalysed by 2-acylglycerol O-acyltransferase 1: 127290444.
  Globotriaosylceramide <=> Globoside. H2O + Globoside <=> N-Acetyl-D-galactosamine + Globotriaosylceramide (R05963, EC 3.2.1.52). Catalysed by hexosaminidase: 127278905, Hexo1.
  Globoside <=> IV4-alpha-Gal-Gb4Cer. UDP-D-galactose + Globoside <=> UDP + IV4-alpha-Gal-Gb4Cer (R11376, EC 2.4.1.228). Catalysed by lactosylceramide 4-alpha-galactosyltransferase: 127281727.
  NORint <=> NOR2 antigen. UDP-D-galactose + NORint <=> UDP + NOR2 antigen (R11377, EC 2.4.1.228). Catalysed by lactosylceramide 4-alpha-galactosyltransferase: 127281727.
  GM2 <=> GM1. GM1 + H2O <=> GM2 + D-Galactose (R06010, EC 3.2.1.23). Catalysed by beta-galactosidase: 127282986, 127285171.
  GM3 <=> GM2. GM2 + H2O <=> GM3 + N-Acetyl-D-galactosamine (R06004, EC 3.2.1.52). Catalysed by hexosaminidase: 127278905, Hexo1.
  Phosphatidylethanolamine <=> Phosphatidate. Phosphatidylethanolamine + H2O <=> Ethanolamine + Phosphatidate (R02051, EC 3.1.4.4). Catalysed by phospholipase D1/2: Pld; phospholipase D3/4: 127288433.
  CDP-diacylglycerol <=> Phosphatidylglycerophosphate. CDP-diacylglycerol + sn-Glycerol 3-phosphate <=> CMP + Phosphatidylglycerophosphate (R01801, EC 2.7.8.5). Catalysed by CDP-diacylglycerol---glycerol-3-phosphate 3-phosphatidyltransferase: PGS1 (127279789).
  CDP-diacylglycerol + Phosphatidylglycerol <=> Cardiolipin. Phosphatidylglycerol + CDP-diacylglycerol <=> Cardiolipin + CMP (R02030, EC 2.7.8.41). Catalysed by cardiolipin synthase (CMP-forming): CLS (127284907).
  D-Glucose 6-phosphate <=> D-Glucose. ATP + D-Glucose <=> ADP + D-Glucose 6-phosphate (R00299, EC 2.7.1.1). Catalysed by hexokinase: 127286325.
  D-Glucose 6-phosphate <=> D-Fructose 6-phosphate (R00771, EC 5.3.1.9). Catalysed by glucose-6-phosphate isomerase: Pgi.
  D-Glucose 6-phosphate <=> 1D-myo-Inositol 3-phosphate (R07324, EC 5.5.1.4). Catalysed by myo-inositol-1-phosphate synthase: Inos (127289671).
  D-Ornithine <=> 5-Amino-2-oxopentanoic acid. D-Ornithine + H2O + Oxygen <=> 5-Amino-2-oxopentanoic acid + Ammonia + Hydrogen peroxide (R02457, EC 1.4.3.3). Catalysed by D-amino-acid oxidase: Daao2.
  Lactosylceramide <=> Glucosylceramide. Lactosylceramide + H2O <=> Glucosylceramide + D-Galactose (R03355, EC 3.2.1.23). Catalysed by beta-galactosidase: 127282986, 127285171.
  Lactosylceramide sulfate <=> Gangliotriaosylceramide-II3 sulfate. Gangliotriaosylceramide-II3 sulfate + H2O <=> Lactosylceramide sulfate + N-Acetyl-D-galactosamine (R12963, EC 3.2.1.52). Catalysed by hexosaminidase: 127278905, Hexo1.
  Glutathione <=> Cys-Gly. Glutathione + H2O <=> Cys-Gly + L-Glutamate (R00494, EC 3.4.19.13). Catalysed by gamma-glutamyltranspeptidase / glutathione hydrolase / leukotriene-C4 hydrolase: 127277319, 127281022, 127285120.
  Cys-Gly <=> Glycine + L-Cysteine. Cys-Gly + H2O <=> L-Cysteine + Glycine (R00899, EC 3.4.11.1, 3.4.11.2). Catalysed by leucyl aminopeptidase: Dip-B (127286999); aminopeptidase N: 127286192, 127286227, 127286228, 127286229, 127286230, 127288396, superdeath (127289645), 127289649.
  Glutathione <=> (5-L-Glutamyl)-L-amino acid. Glutathione + L-Amino acid <=> Cys-Gly + (5-L-Glutamyl)-L-amino acid (R01262, EC 2.3.2.2). Catalysed by gamma-glutamyltranspeptidase / glutathione hydrolase / leukotriene-C4 hydrolase: 127277319, 127281022, 127285120.
  Glutathione <=> R-S-Glutathione. RX + Glutathione <=> Halide + R-S-Glutathione (R03522, EC 2.5.1.18). Catalysed by prostaglandin-H2 D-isomerase / glutathione transferase: 127288295.
  R-S-Glutathione <=> R-S-Cysteinylglycine. R-S-Glutathione + H2O <=> R-S-Cysteinylglycine + L-Glutamate (R03916, EC 2.3.2.2). Catalysed by gamma-glutamyltranspeptidase / glutathione hydrolase / leukotriene-C4 hydrolase: 127277319, 127281022, 127285120.
  R-S-Cysteinylglycine <=> S-Substituted L-cysteine. R-S-Cysteinylglycine + H2O <=> S-Substituted L-cysteine + Glycine (R04951, EC 3.4.11.1, 3.4.11.2). Catalysed by leucyl aminopeptidase: Dip-B; aminopeptidase N: 127286192, 127286227, 127286228, 127286229, 127286230, 127288396, superdeath, 127289649.
  Glutathione <=> 5-Oxoproline + Cys-Gly. Glutathione <=> Cys-Gly + 5-Oxoproline (R11861, EC 4.3.2.7). Catalysed by glutathione-specific gamma-glutamylcyclotransferase: 127281980.
  Glutathione disulfide <=> Glutathione. Insulin + 2 Glutathione <=> Reduced insulin + Glutathione disulfide (R02824, EC 1.8.4.2). Catalysed by protein-disulfide reductase (glutathione): 127284698.
  Glutathione disulfide <=> Glutathione. Lipid hydroperoxide + 2 Glutathione <=> Lipid + Glutathione disulfide + 2 H2O (R03167, EC 1.11.1.12). Catalysed by phospholipid-hydroperoxide glutathione peroxidase: 127284921.
  Glutathione disulfide <=> Glutathione. Protein dithiol + Glutathione disulfide <=> Protein disulfide + 2 Glutathione (R03915, EC 1.8.4.2). Catalysed by protein-disulfide reductase (glutathione): 127284698.
  Glutathione disulfide <=> Glutathione. 2 Glutathione + ROOH <=> Glutathione disulfide + H2O + ROH (R12578, EC 1.11.1.27). Catalysed by peroxiredoxin 6: Prx6a.
  Lc4Cer <=> IV2Fuc-Lc4Cer. GDP-L-fucose + Lc4Cer <=> GDP + IV2Fuc-Lc4Cer (R06156, EC 2.4.1.69). Catalysed by galactoside 2-L-fucosyltransferase 1/2: 127288464.
  (Gal)3 (Glc)1 (GlcNAc)1 (Cer)1 <=> Type IB glycolipid. GDP-L-fucose + G00038 <=> GDP + Type IB glycolipid (R06170, EC 2.4.1.69). Catalysed by galactoside 2-L-fucosyltransferase 1/2: 127288464.
  IV3Gala-nLc4-Cer <=> Type II B antigen. GDP-L-fucose + IV3Gala-nLc4-Cer <=> GDP + Type II B antigen (R06027, EC 2.4.1.-). Catalysed by galactoside 2-L-fucosyltransferase 1/2: 127288464.
  Paragloboside <=> IV2Fuc-nLc4Cer. GDP-L-fucose + Paragloboside <=> GDP + IV2Fuc-nLc4Cer (R06024, EC 2.4.1.69). Catalysed by galactoside 2-L-fucosyltransferase 1/2: 127288464.
  Paragloboside <=> IV4Gala-nLc4-Cer. UDP-D-galactose + Paragloboside <=> UDP + IV4Gala-nLc4-Cer (R11375, EC 2.4.1.228). Catalysed by lactosylceramide 4-alpha-galactosyltransferase: 127281727.
  Dolichyl diphosphate <=> Dolichyl phosphate. Dolichyl diphosphate + H2O <=> Dolichyl phosphate + Orthophosphate (R01004, EC 3.6.1.43). Catalysed by dolichyldiphosphatase: 127279233.
  Pyridoxal <=> Pyridoxal phosphate. Pyridoxal phosphate + H2O <=> Pyridoxal + Orthophosphate (R00173, EC 3.1.3.74). Catalysed by pyridoxal phosphate phosphatase PHOSPHO2: 127284730.
  L-Asparagine <=> L-Aspartate. L-Asparagine + H2O <=> L-Aspartate + Ammonia (R00485, EC 3.5.1.1). Catalysed by L-asparaginase / beta-aspartyl-peptidase: 127286393.
  L-Asparagine <=> L-Aspartate. ATP + L-Aspartate + L-Glutamine + H2O <=> AMP + Diphosphate + L-Asparagine + L-Glutamate (R00578, EC 6.3.5.4). Catalysed by asparagine synthase (glutamine-hydrolysing): AsnS (127286686).
  IDP <=> IMP. IDP + H2O <=> IMP + Orthophosphate (R00961, EC 3.6.1.6). Catalysed by ectonucleoside triphosphate diphosphohydrolase 5/6: 127279456; soluble calcium-activated nucleotidase 1: 127277805.
  ITP <=> IMP. ITP + H2O <=> IMP + Diphosphate (R00720, EC 3.6.1.66). Catalysed by XTP/dITP diphosphohydrolase: 127286401.
  ITP <=> IDP. ATP + IDP <=> ADP + ITP (R00722, EC 2.7.4.6). Catalysed by nucleoside-diphosphate kinase: nmdyn-D7.
  Ethanol <=> Acetaldehyde. Ethanol + NADP+ <=> Acetaldehyde + NADPH + H+ (R00746, EC 1.1.1.2). Catalysed by alcohol dehydrogenase (NADP+): 127281198, 127285276, 127287426.
  Ethanol <=> Acetaldehyde. Ethanol + NAD+ <=> Acetaldehyde + NADH + H+ (R00754, EC 1.1.1.1). Catalysed by S-(hydroxymethyl)glutathione dehydrogenase / alcohol dehydrogenase: Fdh.
  D-Sorbitol <=> D-Fructose. D-Sorbitol + NAD+ <=> D-Fructose + NADH + H+ (R00875, EC 1.1.1.14). Catalysed by L-iditol 2-dehydrogenase: 127281593.
  P1,P4-Bis(5'-uridyl) tetraphosphate <=> UTP. P1,P4-Bis(5'-uridyl) tetraphosphate + H2O <=> UTP + UMP (R00969, EC 3.6.1.17). Catalysed by bis(5'-nucleosidyl)-tetraphosphatase: Apf.
  Dolichyl phosphate D-mannose <=> GDP-mannose + Dolichyl phosphate. GDP-mannose + Dolichyl phosphate <=> GDP + Dolichyl phosphate D-mannose (R01009, EC 2.4.1.83). Catalysed by dolichol-phosphate mannosyltransferase: Dpm1 (127281091).
  D-Ribose <=> D-Ribose 5-phosphate. ATP + D-Ribose <=> ADP + D-Ribose 5-phosphate (R01051, EC 2.7.1.15). Catalysed by ribokinase: 127286256.
  ADP-ribose <=> D-Ribose 5-phosphate. ADP-ribose + H2O <=> AMP + D-Ribose 5-phosphate (R01054, EC 3.6.1.13). Catalysed by ADP-ribose diphosphatase: 127281778.
  Histamine <=> L-Histidine. L-Histidine <=> Histamine + CO2 (R01167, EC 4.1.1.22). Catalysed by histidine decarboxylase: Hdc (127279824).
  P1,P4-Bis(5'-guanosyl) tetraphosphate <=> GTP. P1,P4-Bis(5'-guanosyl) tetraphosphate + H2O <=> GTP + GMP (R01232, EC 3.6.1.17). Catalysed by bis(5'-nucleosidyl)-tetraphosphatase: Apf.
  2-Oxosuccinamate <=> Oxaloacetate. 2-Oxosuccinamate + H2O <=> Oxaloacetate + Ammonia (R00348, EC 3.5.1.3). Catalysed by omega-amidase: 127283930.
  Acyl-[acyl-carrier protein] <=> trans-2,3-Dehydroacyl-[acyl-carrier protein]. Acyl-[acyl-carrier protein] + NADP+ <=> trans-2,3-Dehydroacyl-[acyl-carrier protein] + NADPH + H+ (R01404, EC 1.3.1.-). Catalysed by fatty acid synthase, animal type: 127280811, 127288944, FASN1; mitochondrial enoyl-[acyl-carrier protein] reductase / trans-2-enoyl-CoA reductase: 127284182.
  D-Xylose <=> D-Xylonolactone. D-Xylose + NADP+ <=> D-Xylonolactone + NADPH + H+ (R01430, EC 1.1.1.179). Catalysed by dihydrodiol dehydrogenase / D-xylose 1-dehydrogenase (NADP): 127282769.
  D-Xylose <=> Xylitol. Xylitol + NADP+ <=> D-Xylose + NADPH + H+ (R01431, EC 1.1.1.21). Catalysed by aldehyde reductase: 127287427.
  Cob(I)alamin <=> Cobamide coenzyme. ATP + Cob(I)alamin <=> Triphosphate + Cobamide coenzyme (R01492, EC 2.5.1.17). Catalysed by cob(I)alamin adenosyltransferase: 127289407.
  Deoxycytidine <=> dCMP. dCMP + H2O <=> Deoxycytidine + Orthophosphate (R01664, EC 3.1.3.5, 3.1.3.89). Catalysed by 5'-nucleotidase: Nt5b; 5'-deoxynucleotidase: 127291324; 5'-nucleotidase: 127284219.
  Deoxycytidine <=> dCMP. ATP + Deoxycytidine <=> ADP + dCMP (R01666, EC 2.7.1.145). Catalysed by deoxynucleoside kinase: dnk.
  (R)-S-Lactoylglutathione <=> (R)-Lactate. (R)-S-Lactoylglutathione + H2O <=> Glutathione + (R)-Lactate (R01736, EC 3.1.2.6). Catalysed by hydroxyacylglutathione hydrolase: 127281729.
  D-Sorbitol <=> alpha-D-Glucose. D-Sorbitol + NADP+ <=> alpha-D-Glucose + NADPH + H+ (R01787, EC 1.1.1.21). Catalysed by aldehyde reductase: 127287427.
  Sedoheptulose <=> Sedoheptulose 7-phosphate. ATP + Sedoheptulose <=> ADP + Sedoheptulose 7-phosphate (R01844, EC 2.7.1.14). Catalysed by sedoheptulokinase: 127290408.
  D-Glucosamine <=> D-Glucosamine 6-phosphate. ATP + D-Glucosamine <=> ADP + D-Glucosamine 6-phosphate (R01961, EC 2.7.1.1). Catalysed by hexokinase: 127286325.
  Imidazole-4-acetaldehyde <=> Imidazole-4-acetate. Imidazole-4-acetaldehyde + NAD+ + H2O <=> Imidazole-4-acetate + NADH + H+ (R04065, EC 1.2.1.3). Catalysed by aldehyde dehydrogenase (NAD+): Aldh, 127287725, 127287726; aldehyde dehydrogenase family 7 member A1: Aldh7A1.
  N-Methylhistamine <=> Methylimidazole acetaldehyde. N-Methylhistamine + H2O + Oxygen <=> Methylimidazole acetaldehyde + Ammonia + Hydrogen peroxide (R04674, EC 1.4.3.4). Catalysed by monoamine oxidase: 127282545.
  Methylimidazole acetaldehyde <=> Methylimidazoleacetic acid. Methylimidazole acetaldehyde + NAD+ + H2O <=> Methylimidazoleacetic acid + NADH + H+ (R04996, EC 1.2.1.5). Catalysed by aldehyde dehydrogenase (NAD(P)+): Aldh-III.
  5alpha-Pregnane-3,20-dione <=> Progesterone. 5alpha-Pregnane-3,20-dione + NADP+ <=> Progesterone + NADPH + H+ (R02208, EC 1.3.1.22). Catalysed by 3-oxo-5-alpha-steroid 4-dehydrogenase 3 / polyprenol reductase: 127281182.
  Arachidonate <=> Phosphatidylcholine. Phosphatidylcholine + H2O <=> 1-Acyl-sn-glycero-3-phosphocholine + Arachidonate (R01317, EC 3.1.1.4). Catalysed by secretory phospholipase A2: 127280480, 127287595, 127289117, GXIVsPLA2, Pla2; calcium-independent phospholipase A2: iPLA2-VIA.
  Prostaglandin D2 <=> Prostaglandin H2. Prostaglandin H2 <=> Prostaglandin D2 (R02266, EC 5.3.99.2). Catalysed by prostaglandin-H2 D-isomerase / glutathione transferase: 127288295.
  Nicotinamide-beta-riboside <=> Nicotinamide. Nicotinamide-beta-riboside + Orthophosphate <=> Nicotinamide + alpha-D-Ribose 1-phosphate (R02294, EC 2.4.2.1). Catalysed by purine-nucleoside phosphorylase: 127290212.
  Nicotinamide-beta-riboside <=> Nicotinamide D-ribonucleotide. Nicotinamide D-ribonucleotide + H2O <=> Nicotinamide-beta-riboside + Orthophosphate (R02323, EC 3.1.3.5). Catalysed by 5'-nucleotidase: Nt5b; 5'-nucleotidase: 127284219.
  Nicotinamide D-ribonucleotide <=> NAD+. ATP + Nicotinamide D-ribonucleotide <=> Diphosphate + NAD+ (R00137, EC 2.7.7.1, 2.7.7.18). Catalysed by nicotinamide mononucleotide adenylyltransferase: Nmnat.
  Nicotinamide-beta-riboside <=> Nicotinamide D-ribonucleotide. ATP + Nicotinamide-beta-riboside <=> ADP + Nicotinamide D-ribonucleotide (R02324, EC 2.7.1.22). Catalysed by nicotinamide/nicotinate riboside kinase: Nrk1.
  Bilirubin <=> Bilirubin beta-diglucuronide. 2 UDP-glucuronate + Bilirubin <=> 2 UDP + Bilirubin beta-diglucuronide (R02389, EC 2.4.1.17). Catalysed by glucuronosyltransferase: 127277036, 127280420, 127280423, 127283819, 127284024, 127284433, 127285402, 127287719.
  Bilirubin <=> Biliverdin. Bilirubin + NAD+ <=> Biliverdin + NADH + H+ (R02391, EC 1.3.1.24). Catalysed by biliverdin reductase / flavin reductase: 127280477.
  Bilirubin <=> Biliverdin. Bilirubin + NADP+ <=> Biliverdin + NADPH + H+ (R02393, EC 1.3.1.24). Catalysed by biliverdin reductase / flavin reductase: 127280477.
  Cysteamine <=> Hypotaurine. Cysteamine + Oxygen <=> Hypotaurine (R02467, EC 1.13.11.19). Catalysed by cysteamine dioxygenase: 127278017.
  Deoxycytidine <=> Deoxyuridine. Deoxycytidine + H2O <=> Deoxyuridine + Ammonia (R02485, EC 3.5.4.5). Catalysed by cytidine deaminase: 127290560.
  Deoxyuridine <=> dUMP. ATP + Deoxyuridine <=> ADP + dUMP (R02099, EC 2.7.1.145). Catalysed by deoxynucleoside kinase: dnk.
  Deoxyuridine <=> dUMP. dUMP + H2O <=> Deoxyuridine + Orthophosphate (R02102, EC 3.1.3.5, 3.1.3.89). Catalysed by 5'-nucleotidase: Nt5b; 5'-deoxynucleotidase: 127291324; 5'-nucleotidase: 127284219.
  Deoxyuridine <=> Uracil. Deoxyuridine + Orthophosphate <=> Uracil + 2-Deoxy-D-ribose 1-phosphate (R02484, EC 2.4.2.3, 2.4.2.1). Catalysed by uridine phosphorylase: 127289893; purine-nucleoside phosphorylase: 127290212.
  (R)-Lactaldehyde <=> Methylglyoxal. (R)-Lactaldehyde + NAD+ <=> Methylglyoxal + NADH + H+ (R02527, EC 1.1.1.79). Catalysed by glyoxylate/hydroxypyruvate reductase: 127277450.
  (R)-S-Lactoylglutathione <=> Methylglyoxal. (R)-S-Lactoylglutathione <=> Glutathione + Methylglyoxal (R02530, EC 4.4.1.5). Catalysed by lactoylglutathione lyase: 127291165.
  Prostaglandin E2 <=> Prostaglandin H2. Prostaglandin H2 <=> Prostaglandin E2 (R02265, EC 5.3.99.3). Catalysed by microsomal prostaglandin-E synthase 2: Su(P) (127281992); cytosolic prostaglandin-E synthase: p23 (127283329).
  N-Trimethyl-2-aminoethylphosphonate <=> CMP-N-trimethyl-2-aminoethylphosphonate. CTP + N-Trimethyl-2-aminoethylphosphonate <=> Diphosphate + CMP-N-trimethyl-2-aminoethylphosphonate (R02590, EC 2.7.7.15). Catalysed by choline-phosphate cytidylyltransferase: 127280071.
  beta-D-Fructose 6-phosphate <=> alpha-D-Glucose 6-phosphate. alpha-D-Glucose 6-phosphate <=> beta-D-Fructose 6-phosphate (R02740, EC 5.3.1.9). Catalysed by glucose-6-phosphate isomerase: Pgi.
  2-Deoxy-D-ribose 1-phosphate <=> 2-Deoxy-D-ribose 5-phosphate (R02749, EC 5.4.2.7). Catalysed by phosphoglucomutase / phosphopentomutase: Pgm2a.
  2-Deoxy-D-ribose 5-phosphate <=> D-Glyceraldehyde 3-phosphate. 2-Deoxy-D-ribose 5-phosphate <=> D-Glyceraldehyde 3-phosphate + Acetaldehyde (R01066, EC 4.1.2.4). Catalysed by deoxyribose-phosphate aldolase: Dera (127290180).
  2-Deoxy-D-ribose 5-phosphate <=> Deoxyribose. 2-Deoxy-D-ribose 5-phosphate + ADP <=> Deoxyribose + ATP (R02750, EC 2.7.1.15). Catalysed by ribokinase: 127286256.
  P1,P4-Bis(5'-xanthosyl) tetraphosphate <=> XTP. P1,P4-Bis(5'-xanthosyl) tetraphosphate + H2O <=> XTP + Xanthosine 5'-phosphate (R02805, EC 3.6.1.17). Catalysed by bis(5'-nucleosidyl)-tetraphosphatase: Apf.
  XTP <=> Xanthosine 5'-phosphate. XTP + H2O <=> Xanthosine 5'-phosphate + Diphosphate (R02720, EC 3.6.1.66). Catalysed by XTP/dITP diphosphohydrolase: 127286401.
  5-Hydroxyindoleacetaldehyde <=> Serotonin. Serotonin + H2O + Oxygen <=> 5-Hydroxyindoleacetaldehyde + Ammonia + Hydrogen peroxide (R02908, EC 1.4.3.4). Catalysed by monoamine oxidase: 127282545.
  Pantetheine <=> Pantetheine 4'-phosphate. ATP + Pantetheine <=> ADP + Pantetheine 4'-phosphate (R02971, EC 2.7.1.33). Catalysed by type II pantothenate kinase: fbl.
  Leukotriene B4 <=> Leukotriene A4. Leukotriene A4 + H2O <=> Leukotriene B4 (R03057, EC 3.3.2.6). Catalysed by leukotriene-A4 hydrolase: 127278656.
  5(S)-HPETE <=> 5(S)-HETE. 2 Glutathione + 5(S)-HPETE <=> Glutathione disulfide + 5(S)-HETE + H2O (R07034, EC 1.11.1.12). Catalysed by phospholipid-hydroperoxide glutathione peroxidase: 127284921.
  3-Mercaptolactate <=> Mercaptopyruvate. 3-Mercaptolactate + NAD+ <=> Mercaptopyruvate + NADH + H+ (R03104, EC 1.1.1.27). Catalysed by L-lactate dehydrogenase: 127281947, 127281948.
  4-Trimethylammoniobutanal <=> 4-Trimethylammoniobutanoate. 4-Trimethylammoniobutanal + NAD+ + H2O <=> 4-Trimethylammoniobutanoate + NADH + H+ (R03283, EC 1.2.1.3). Catalysed by aldehyde dehydrogenase (NAD+): Aldh, 127287725, 127287726; aldehyde dehydrogenase family 7 member A1: Aldh7A1.
  Pseudouridine <=> Pseudouridine 5'-phosphate. ATP + Pseudouridine <=> ADP + Pseudouridine 5'-phosphate (R03315, EC 2.7.1.83). Catalysed by pseudouridylate synthase / pseudouridine kinase: 127280860.
  Protein lysine <=> Procollagen 5-hydroxy-L-lysine. Protein lysine + 2-Oxoglutarate + Oxygen <=> Procollagen 5-hydroxy-L-lysine + Succinate + CO2 (R03376, EC 1.14.11.4). Catalysed by lysyl hydroxylase/galactosyltransferase/glucosyltransferase: Plod (127287438).
  Procollagen 5-hydroxy-L-lysine <=> 5-(D-Galactosyloxy)-L-lysine-procollagen. UDP-alpha-D-galactose + Procollagen 5-hydroxy-L-lysine <=> UDP + 5-(D-Galactosyloxy)-L-lysine-procollagen (R03380, EC 2.4.1.50). Catalysed by collagen beta-1,O-galactosyltransferase: 127282044; lysyl hydroxylase/galactosyltransferase/glucosyltransferase: Plod.
  L-Hydroxylysine <=> 5-Phosphooxy-L-lysine. GTP + L-Hydroxylysine <=> GDP + 5-Phosphooxy-L-lysine (R03378, EC 2.7.1.81). Catalysed by hydroxylysine kinase: 127290506.
  1-(1-Alkenyl)-sn-glycero-3-phosphoethanolamine <=> sn-Glycero-3-phosphoethanolamine. 1-(1-Alkenyl)-sn-glycero-3-phosphoethanolamine + H2O <=> Aldehyde + sn-Glycero-3-phosphoethanolamine (R03415, EC 3.3.2.2). Catalysed by alkenylglycerophosphocholine hydrolase: 127286519.
  1D-myo-Inositol 3,4,5,6-tetrakisphosphate <=> 1D-myo-Inositol 1,3,4,5,6-pentakisphosphate. ATP + 1D-myo-Inositol 3,4,5,6-tetrakisphosphate <=> ADP + 1D-myo-Inositol 1,3,4,5,6-pentakisphosphate (R03479, EC 2.7.1.134). Catalysed by inositol-1,3,4-trisphosphate 5/6-kinase / inositol-tetrakisphosphate 1-kinase: 127278564.
  Phylloquinone <=> Vitamin K1 epoxide. Phylloquinone + Oxidized dithiothreitol + H2O <=> Vitamin K1 epoxide + Dithiothreitol (R03511, EC 1.17.4.4). Catalysed by vitamin-K-epoxide reductase (warfarin-sensitive): Vkor (127283293).
  2-Hydroxyglutarate <=> 2-Oxoglutarate. 2-Hydroxyglutarate + FAD <=> 2-Oxoglutarate + FADH2 (R03534, EC 1.1.99.2). Catalysed by 2-hydroxyglutarate dehydrogenase: L2HGDH (127286338).
  Carbamate <=> Carbamoyl phosphate. ATP + Carbamate <=> ADP + Carbamoyl phosphate (R01395, EC 6.3.5.5). Catalysed by carbamoyl-phosphate synthase / aspartate carbamoyltransferase / dihydroorotase: rudimentary.
  Hydrogen selenide <=> Selenophosphoric acid. ATP + Hydrogen selenide + H2O <=> AMP + Selenophosphoric acid + Orthophosphate (R03595, EC 2.7.9.3). Catalysed by selenide, water dikinase: Sps1 (127277844).
  Selenophosphoric acid <=> L-Selenocysteinyl-tRNA(Sec). O-Phosphoseryl-tRNA(Sec) + Selenophosphoric acid + H2O <=> L-Selenocysteinyl-tRNA(Sec) + 2 Orthophosphate (R08224, EC 2.9.1.2). Catalysed by O-phospho-L-seryl-tRNASec:L-selenocysteinyl-tRNA synthase: SecS (127289838).
  Linoleate <=> Phosphatidylcholine. Phosphatidylcholine + H2O <=> 1-Acyl-sn-glycero-3-phosphocholine + Linoleate (R07064, EC 3.1.1.4). Catalysed by secretory phospholipase A2: 127280480, 127287595, 127289117, GXIVsPLA2, Pla2; calcium-independent phospholipase A2: iPLA2-VIA.
  Glutaminyl-tRNA <=> L-Glutamine. ATP + L-Glutamine + tRNA(Gln) <=> AMP + Diphosphate + Glutaminyl-tRNA (R03652, EC 6.1.1.18). Catalysed by glutaminyl-tRNA synthetase: GlnRS (127287217).
  2-Dehydro-3-deoxy-L-fuconate <=> L-Fuconate. L-Fuconate <=> 2-Dehydro-3-deoxy-L-fuconate + H2O (R03688, EC 4.2.1.68). Catalysed by L-fuconate dehydratase: 127283076.
  Aminoacetone <=> Methylglyoxal. Aminoacetone + H2O + Oxygen <=> Methylglyoxal + Ammonia + Hydrogen peroxide (R02529, EC 1.4.3.4). Catalysed by monoamine oxidase: 127282545.
